One subsystem of model (chan-csu/OptForce_Bdoh), a genome-scale metabolic model of an organism or community that the file does not name: 4 reactions and 5 genes.
The model file names no subsystems; reactions are grouped by the subsystem or pathway that their identifiers have in BiGG, VMH, KEGG or MetaCyc, so a group may be only a fragment of its pathway.

reaction | equation | compartment | EC | gene rule | PMID
(S)(+)-Allantoin amidohydrolase | H2O + (S)-(+)-allantoin <=> H+ + Allantoate | several | - | (CLAU_3545) or (CLAU_3546) | -
(-)-Ureidoglycolate urea-lyase | Ureidoglycolate <=> Urea + Glyoxalate | several | - | CLAU_0570 | -
Urea carboxylase | H2O + ATP + CO2 + Urea => 2 H+ + Phosphate + ADP + Allophanate | several | - | CLAU_0125 or CLAU_0126 | -
Urea-1-carboxylate amidohydrolase | 3 H+ + H2O + Allophanate <=> 2 NH3 + 2 CO2 | several | - | CLAU_0125 | -

Genes: CLAU_3545, CLAU_3546, CLAU_0125, CLAU_0126, CLAU_0570

Subsystem: superpathway of allantoin degradation in yeast